06_mko_excel_model (xinlia/BuildGEM): Peptidoglycan Metabolism
Organism: Methylomonas koyamae
6 reactions.
The model file names no subsystems; reactions are grouped by the subsystem or pathway that their identifiers have in BiGG, VMH, KEGG or MetaCyc, so a group may be only a fragment of its pathway.

1. UGGMD ligase
   UDP-N-glycolylmuramoyl-L-alanyl-D-glutamate + Meso-2,6-Diaminoheptanedioate + ATP -> UDP-N-glycolylmuramoyl-L-alanyl-D-gamma-glutamyl-meso-2,6-diaminopimelate + ADP + H+ + Phosphate  (cytosol)
   KEGG R02788; MetaNetX MNXR105078

2. UGGMDA ligase
   D-Alanyl-D-alanine + ATP + UDP-N-glycolylmuramoyl-L-alanyl-D-gamma-glutamyl-meso-2,6-diaminopimelate -> UDP-N-glycolylmuramoyl-L-alanyl-D-glutamyl-meso-2,6-diaminopimeloyl-D-alanyl-D-alanine + ADP + H+ + Phosphate  (cytosol)
   KEGG R04617; MetaNetX MNXR105095

3. UDP-N-acetylmuramoyl-L-alanyl-D-glutamyl-L-lysine synthetase (gamma-glutamate), EC 6.3.2.7
   ATP + L-Lysine + UDP-N-acetylmuramoyl-L-alanyl-D-glutamate -> UDP-N-acetylmuramoyl-L-alanyl-gamma-D-glutamyl-L-lysine + ADP + H+ + Phosphate  (cytosol)
   Rhea 17969, 17970; KEGG R02786; MetaNetX MNXR105015

4. UDP-N-acetylmuramoyl-L-alanyl-D-glutamyl-L-lysyl-D-alanyl-D-alanine synthetase (gamma-glutamate), EC 6.3.2.10
   D-Alanyl-D-alanine + ATP + UDP-N-acetylmuramoyl-L-alanyl-gamma-D-glutamyl-L-lysine -> UDP-N-acetylmuramoyl-L-alanyl-gamma-D-glutamyl-L-lysyl-D-alanyl-D-alanine + ADP + Phosphate  (cytosol)
   KEGG R04573; MetaNetX MNXR105088

5. Phospho-N-acetylmuramoyl-pentapeptide-transferase (gamma-glutamate), EC 2.7.8.13
   UDP-N-acetylmuramoyl-L-alanyl-gamma-D-glutamyl-L-lysyl-D-alanyl-D-alanine + Undecaprenyl phosphate -> Undecaprenyl-diphospho-N-acetylmuramoyl-L-alanyl-gamma-D-glutamyl-L-lysyl-D-alanyl-D-alanine + UMP  (cytosol)
   KEGG R05629; MetaNetX MNXR102372

6. UDP-N-acetylglucosamine-N-acetylmuramyl-(pentapeptide)pyrophosphoryl-undecaprenol N-acetylglucosamine transferase, EC 2.4.1.227
   Undecaprenyl-diphospho-N-acetylmuramoyl-L-alanyl-gamma-D-glutamyl-L-lysyl-D-alanyl-D-alanine + UDP-N-acetyl-D-glucosamine -> Undecaprenyl-diphospho-N-acetylmuramoyl-(N-acetylglucosamine)-L-alanyl-gamma-D-glutamyl-L-lysyl-D-alanyl-D-alanine + H+ + UDP  (cytosol)
   Rhea 23192, 23193; KEGG R05662, R06173; MetaNetX MNXR105036